Virion - Bacteriophage lambda - Escherichia coli W
KEGG pathway elw03258
Organism: Escherichia coli W (Prokaryotes > Bacteria > Enterobacteria > Escherichia)
Derived from the reference map by orthology, which does not show that the pathway is active here.
Class: Genetic Information Processing > Information processing in viruses

## Genes
* ECW_m1698: major capsid protein E [K26961]
* ECW_m1699: lambda head decoration protein D HDPD [K26962]
* ECW_m1700: peptidase S49 [K21511; EC 3.4.21.-]
* ECW_m1701: lambda family phage portal protein [K26963]
* ECW_m1702: head-to-tail joining protein W gpW family protein [K26964]
* ECW_m1703: terminase GpA [K21512; EC 3.1.21.4]
* ECW_m1697: putative DNA-packaging protein [K26965]
* ECW_m1696: head-tail attachment protein [K26966]
* ECW_m1695: prophage minor tail Z family protein [K26967]
* ECW_m1694: minor tail U [K26968]
* ECW_m1693: Ig domain-containing protein [K26969]
* ECW_m1692: phage minor tail protein G [K26970]
* ECW_m1691: phage tail assembly protein T [K26971]
* ECW_m1690: phage tail tape measure protein, lambda family [K26972]
* ECW_m1689: minor tail family protein [K26973]
* ECW_m1688: phage minor tail protein L [K26974]
* ECW_m1687: NLP/P60 protein [K26975]
* ECW_m1686: lambda tail assembly I [K26976]
* ECW_m1685: hypothetical protein [K26977]
* tfaQ (ECW_m1682): Qin prophage; predicted tail fibre assembly protein [K26980]
